Aflatoxin biosynthesis in Mycobacterium leprae (strain TN)
Subsystem of Path2Models BMID000000142004, a genome-scale metabolic model of Mycobacterium leprae (strain TN). It holds 1 reaction and 1 gene.
The model assigns no subsystems; reactions are grouped by the KEGG pathway of their KEGG reaction, so a group may be only a fragment of its pathway. Arrows are two-way because the pipeline did not curate directions.

reaction | equation | compartment | EC | gene rule | PMID
Acetyl-CoA:carbon-dioxide ligase (ADP-forming) | H(+) + malonyl-CoA(5-) + ADP + phosphate <=> acetyl-CoA(4-) + ATP + bicarbonate | intracellular | 6.4.1.2 | ML0726 | -